One subsystem of AGORA2 Staphylococcus aureus HI049C, a genome-scale metabolic model of Staphylococcus aureus HI049C, version 2.01: 10 reactions and 9 genes.

reaction | equation | compartment | EC | gene rule | PMID
5aizc decarboxylase | 5-amino-1-(5-phospho-D-ribosyl)imidazole-4-carboxylate + H+ → 5-amino-1-(5-phospho-D-ribosyl)imidazole + CO2 | cytosol | 4.1.1.21 | (SW5_RS09005 and SW5_RS09010) or SW5_RS09010 or SW5_RS09005 | -
adenosine hydrolase | Adenosine + H2O → Adenine + D-ribose | cytosol | 3.2.2.8 | SW5_RS05245 | -
Purine-Nucleoside Phosphorylase (Deoxyadenosine) | 2-deoxyadenosine + phosphate ⇌ 2-Deoxy-D-ribose 1-phosphate + Adenine | cytosol | 2.4.2.1 | SW5_RS14695 or SW5_RS04750 | -
Purine-Nucleoside Phosphorylase (Deoxyguanosine) | Deoxyguanosine + phosphate ⇌ 2-Deoxy-D-ribose 1-phosphate + Guanine | cytosol | 2.4.2.1, 2.4.2.4 | SW5_RS14695 or SW5_RS04750 | -
Purine-Nucleoside Phosphorylase (Deoxyinosine) | Deoxyinosine + phosphate ⇌ 2-Deoxy-D-ribose 1-phosphate + Hypoxanthine | cytosol | 2.4.2.1, 2.4.2.4 | SW5_RS04750 or SW5_RS14695 | -
Purine-Nucleoside Phosphorylase (Inosine) | Inosine + phosphate ⇌ Hypoxanthine + alpha-D-Ribose 1-phosphate | cytosol | 2.4.2.1, 2.4.2.15 | SW5_RS14695 or SW5_RS04750 | -
Purine-Nucleoside Phosphorylase (Guanosine) | Guanosine + phosphate ⇌ Guanine + alpha-D-Ribose 1-phosphate | cytosol | 2.4.2.1, 2.4.2.15 | SW5_RS04750 or SW5_RS14695 | -
5-Nucleotidase (IMP) | H2O + IMP → Inosine + phosphate | cytosol | 3.1.3.5, 3.1.3.99 | SW5_RS17680 | -
xanthine phosphoribosyltransferase | 5-Phospho-alpha-D-ribose 1-diphosphate + Xanthine → Diphosphate + Xanthosine 5-phosphate | cytosol | 2.4.2.22, 2.4.2.8 | 1157000.3.379.peg | -
Xanthine phosphoribosyltransferase, reversible | Diphosphate + Xanthosine 5-phosphate ⇌ 5-Phospho-alpha-D-ribose 1-diphosphate + Xanthine | cytosol | 2.4.2.22, 2.4.2.8 | SW5_RS06475 or SW5_RS05970 | -

Genes: SW5_RS09005, SW5_RS09010, SW5_RS05245, SW5_RS17680, SW5_RS14695, SW5_RS04750, 1157000.3.379.peg, SW5_RS06475, SW5_RS05970

Subsystem: Purine catabolism